N-acetylneuraminate and N-acetylmannosamine degradation II in an organism or community that the file does not name
Subsystem of miBC2022_Adlercreutzia_murintestinalis_DSM112345-draft (thh32/MiMiC2), a genome-scale metabolic model of an organism or community that the file does not name. It holds 3 reactions and 1 gene.

1. N-acetyl-D-glucosamine 2-epimerase, EC 5.1.3.8
   N-Acetyl-D-glucosamine <=> N-Acetyl-D-mannosamine  (cytosol)
   Genes: NODE_32_length_16129_cov_16.052081_7724_8914
   KEGG R01207; MetaNetX MNXR95247

2. N-acetyl-D-glucosamine 2-epimerase, EC 5.1.3.8
   N-Acetyl-beta-D-glucosamine <=> N-Acetyl-D-mannosamine  (cytosol)
   Genes: NODE_32_length_16129_cov_16.052081_7724_8914

3. N-Acyl-D-glucosamine 2-epimerase, EC 5.1.3.8
   N-Acyl-D-glucosamine <=> N-Acyl-D-mannosamine  (cytosol)
   Genes: NODE_32_length_16129_cov_16.052081_7724_8914
   KEGG R02652; MetaNetX MNXR107644